Nucleotide metabolism - Macaca mulatta (rhesus monkey)
KEGG pathway mcc01232
Organism: Macaca mulatta (rhesus monkey) (Eukaryotes > Animals > Mammals > Primates)
Projected from a reference pathway through KEGG orthologs, so not all of it need apply to this organism.
Class: Pathway map

Deoxyribonucleotide biosynthesis, ADP/GDP/CDP/UDP => dATP/dGTP/dCTP/dUTP (module M00053, complete in this genome)
(1) ADP => dADP. dADP + Thioredoxin disulfide + H2O <=> Thioredoxin + ADP (R02017, EC 1.17.4.1). Catalysed by ribonucleoside-diphosphate reductase subunit M1: RRM1 (717990); ribonucleoside-diphosphate reductase subunit M2: RRM2 (703138), RRM2B (707062).
(2) dADP <=> dATP. ATP + dADP <=> ADP + dATP (R01137, EC 2.7.4.6). Catalysed by nucleoside-diphosphate kinase: NME1 (100533956), NME2 (100533957), NME4 (695649), NME7 (704372), NME6 (710664), NME3 (722479); adenylate/nucleoside-diphosphate kinase: AK9 (700039).
(3) New starting compound: GDP => dGDP. dGDP + Thioredoxin disulfide + H2O <=> GDP + Thioredoxin (R02019, EC 1.17.4.1). Catalysed by ribonucleoside-diphosphate reductase subunit M1: RRM1; ribonucleoside-diphosphate reductase subunit M2: RRM2, RRM2B.
(4) dGDP <=> dGTP. ATP + dGDP <=> ADP + dGTP (R01857, EC 2.7.4.6). Catalysed by nucleoside-diphosphate kinase: NME1, NME2, NME4, NME7, NME6, NME3; adenylate/nucleoside-diphosphate kinase: AK9.
(5) New starting compound: CDP => dCDP. dCDP + Thioredoxin disulfide + H2O <=> Thioredoxin + CDP (R02024, EC 1.17.4.1). Catalysed by ribonucleoside-diphosphate reductase subunit M1: RRM1; ribonucleoside-diphosphate reductase subunit M2: RRM2, RRM2B.
(6) dCDP <=> dCTP. ATP + dCDP <=> ADP + dCTP (R02326, EC 2.7.4.6). Catalysed by nucleoside-diphosphate kinase: NME1, NME2, NME4, NME7, NME6, NME3; adenylate/nucleoside-diphosphate kinase: AK9.
(7) New starting compound: UDP <=> dUDP. dUDP + Thioredoxin disulfide + H2O <=> Thioredoxin + UDP (R02018, EC 1.17.4.1). Catalysed by ribonucleoside-diphosphate reductase subunit M1: RRM1; ribonucleoside-diphosphate reductase subunit M2: RRM2, RRM2B.
(8) dUDP <=> dUTP. ATP + dUDP <=> ADP + dUTP (R02331, EC 2.7.4.6). Catalysed by nucleoside-diphosphate kinase: NME1, NME2, NME4, NME7, NME6, NME3; adenylate/nucleoside-diphosphate kinase: AK9.

Adenine ribonucleotide degradation, AMP => Urate (module M00958, complete in this genome)
(1) AMP => IMP. AMP + H2O <=> IMP + Ammonia (R00181, EC 3.5.4.6). Catalysed by AMP deaminase: AMPD2 (699561), AMPD3 (703186), AMPD1 (708801).
(2) IMP => Inosine. IMP + H2O <=> Inosine + Orthophosphate (R01126, EC 3.1.3.5). Catalysed by 5'-nucleotidase: NT5M (698591), NT5C1B (700321), NT5C (700964), NT5DC4 (704273), NT5C2 (714292), NT5C1A (716159); 5'-nucleotidase: NT5E (696509).
(3) From the substrate of step 1: AMP => Adenosine. AMP + H2O <=> Adenosine + Orthophosphate (R00183, EC 3.1.3.5). Catalysed by 5'-nucleotidase: NT5M, NT5C1B, NT5C, NT5DC4, NT5C2, NT5C1A; 5'-nucleotidase: NT5E.
(4) Adenosine => Inosine. Adenosine + H2O <=> Inosine + Ammonia (R01560, EC 3.5.4.4). Catalysed by adenosine deaminase: ADA (717897); purine-nucleoside/S-methyl-5'-thioadenosine phosphorylase / adenosine deaminase: LACC1 (700834); adenosine deaminase CECR1: ADA2 (709295).
(5) Inosine <=> Hypoxanthine. Inosine + Orthophosphate <=> Hypoxanthine + alpha-D-Ribose 1-phosphate (R01863, EC 2.4.2.1). Catalysed by purine-nucleoside phosphorylase: PNP (704183); purine-nucleoside/S-methyl-5'-thioadenosine phosphorylase / adenosine deaminase: LACC1.
(6) Hypoxanthine => Xanthine. Hypoxanthine + NAD+ + H2O <=> Xanthine + NADH + H+ (R01768, EC 1.17.1.4). Catalysed by xanthine dehydrogenase/oxidase: XDH (708046). Alternatively: Hypoxanthine + Oxygen + H2O <=> Xanthine + Hydrogen peroxide (R01769, EC 1.17.3.2). Catalysed by xanthine dehydrogenase/oxidase: XDH.
(7) Xanthine => Urate. Xanthine + NAD+ + H2O <=> Urate + NADH + H+ (R02103, EC 1.17.1.4). Catalysed by xanthine dehydrogenase/oxidase: XDH. Alternatively: Xanthine + H2O + Oxygen <=> Urate + Hydrogen peroxide (R02107, EC 1.17.3.2). Catalysed by xanthine dehydrogenase/oxidase: XDH.

Pyrimidine deoxyribonucleotide biosynthesis, UDP => dTTP (module M00938, complete in this genome)
(1) UDP <=> dUDP. Reaction R02018 (RRM1, RRM2, RRM2B), as in step 7 of module M00053.
(2) dUDP <=> dUTP. Reaction R02331 (NME1, NME2, NME4, NME7, NME6, NME3, AK9), as in step 8 of module M00053.
(3) dUTP => dUMP. dUTP + H2O <=> dUMP + Diphosphate (R02100, EC 3.6.1.23). Catalysed by dUTP diphosphatase: DUT (714401).
(4) dUMP => dTMP. dUMP + 5,10-Methylenetetrahydrofolate <=> Dihydrofolate + dTMP (R02101, EC 2.1.1.45). Catalysed by thymidylate synthase: TYMS (697580).
(5) dTMP => dTDP. ATP + dTMP <=> ADP + dTDP (R02094, EC 2.7.4.9). Catalysed by dTMP kinase: DTYMK (701781).
(6) dTDP <=> dTTP. ATP + dTDP <=> ADP + dTTP (R02093, EC 2.7.4.6). Catalysed by nucleoside-diphosphate kinase: NME1, NME2, NME4, NME7, NME6, NME3; adenylate/nucleoside-diphosphate kinase: AK9.

Adenine ribonucleotide biosynthesis, IMP => ADP,ATP (module M00049, complete in this genome)
(1) IMP => N6-(1,2-Dicarboxyethyl)-AMP. GTP + IMP + L-Aspartate <=> GDP + Orthophosphate + N6-(1,2-Dicarboxyethyl)-AMP (R01135, EC 6.3.4.4). Catalysed by adenylosuccinate synthase: ADSS1 (706585), ADSS2 (713580).
(2) N6-(1,2-Dicarboxyethyl)-AMP => AMP. N6-(1,2-Dicarboxyethyl)-AMP <=> Fumarate + AMP (R01083, EC 4.3.2.2). Catalysed by adenylosuccinate lyase: ADSL (709259).
(3) AMP <=> ADP. ATP + AMP <=> 2 ADP (R00127, EC 2.7.4.3). Catalysed by adenylate kinase: 114674141, AK4 (698560), AK7 (704250), AK5 (706248), AK1 (706338), AK2 (709737), AK8 (714698); adenylate kinase: AK6 (100423692); adenylate/nucleoside-diphosphate kinase: AK9. Alternatively: Nucleoside triphosphate + AMP <=> NDP + ADP (R00333, EC 2.7.4.10). Catalysed by nucleoside-triphosphate--adenylate kinase: AK3 (694714).
(4) ADP <=> ATP. ATP + NDP <=> ADP + Nucleoside triphosphate (R00331, EC 2.7.4.6). Catalysed by nucleoside-diphosphate kinase: NME1, NME2, NME4, NME7, NME6, NME3; adenylate/nucleoside-diphosphate kinase: AK9.

Guanine ribonucleotide biosynthesis, IMP => GDP,GTP (module M00050, complete in this genome)
(1) IMP => Xanthosine 5'-phosphate. IMP + NAD+ + H2O <=> Xanthosine 5'-phosphate + NADH + H+ (R01130, EC 1.1.1.205). Catalysed by IMP dehydrogenase: 698764, IMPDH1 (701039), 708155, IMPDH2 (708307).
(2) Xanthosine 5'-phosphate => GMP. ATP + Xanthosine 5'-phosphate + Ammonia <=> AMP + Diphosphate + GMP (R01230, EC 6.3.5.2). Catalysed by GMP synthase (glutamine-hydrolysing): GMPS (706932). Alternatively: ATP + Xanthosine 5'-phosphate + L-Glutamine + H2O <=> AMP + Diphosphate + GMP + L-Glutamate (R01231, EC 6.3.5.2). Catalysed by GMP synthase (glutamine-hydrolysing): GMPS.
(3) GMP <=> GDP. ATP + GMP <=> ADP + GDP (R00332, EC 2.7.4.8). Catalysed by guanylate kinase: GUK1 (695272).
(4) GDP <=> GTP. ATP + GDP <=> ADP + GTP (R00330, EC 2.7.4.6). Catalysed by nucleoside-diphosphate kinase: NME1, NME2, NME4, NME7, NME6, NME3; adenylate/nucleoside-diphosphate kinase: AK9.

Pyrimidine ribonucleotide biosynthesis, UMP => UDP/UTP,CDP/CTP (module M00052, complete in this genome)
(1) UMP <=> UDP. ATP + UMP <=> ADP + UDP (R00158, EC 2.7.4.14). Catalysed by UMP-CMP kinase: 700256, CMPK1 (710196); UMP-CMP kinase 2, mitochondrial: CMPK2 (708602).
(2) UDP <=> UTP. ATP + UDP <=> ADP + UTP (R00156, EC 2.7.4.6). Catalysed by nucleoside-diphosphate kinase: NME1, NME2, NME4, NME7, NME6, NME3; adenylate/nucleoside-diphosphate kinase: AK9.
(3) UTP => CTP. ATP + UTP + Ammonia <=> ADP + Orthophosphate + CTP (R00571, EC 6.3.4.2). Catalysed by CTP synthase: CTPS1 (695498), CTPS2 (721014). Alternatively: ATP + UTP + L-Glutamine + H2O <=> ADP + Orthophosphate + CTP + L-Glutamate (R00573, EC 6.3.4.2). Catalysed by CTP synthase: CTPS1, CTPS2.
(4) CTP <=> CDP. ATP + CDP <=> ADP + CTP (R00570, EC 2.7.4.6). Catalysed by nucleoside-diphosphate kinase: NME1, NME2, NME4, NME7, NME6, NME3; adenylate/nucleoside-diphosphate kinase: AK9.

Guanine ribonucleotide degradation, GMP => Urate (module M00959, complete in this genome)
(1) GMP => Guanosine. GMP + H2O <=> Guanosine + Orthophosphate (R01227, EC 3.1.3.5). Catalysed by 5'-nucleotidase: NT5M, NT5C1B, NT5C, NT5DC4, NT5C2, NT5C1A; 5'-nucleotidase: NT5E.
(2) Guanosine <=> Guanine. Guanosine + Orthophosphate <=> Guanine + alpha-D-Ribose 1-phosphate (R02147, EC 2.4.2.1). Catalysed by purine-nucleoside phosphorylase: PNP; purine-nucleoside/S-methyl-5'-thioadenosine phosphorylase / adenosine deaminase: LACC1.
(3) Guanine => Xanthine. Guanine + H2O <=> Xanthine + Ammonia (R01676, EC 3.5.4.3). Catalysed by guanine deaminase: GDA (701796).
(4) Xanthine => Urate. Reaction R02103 (XDH), as in step 7 of module M00958. Alternatively: Reaction R02107 (XDH), as in step 7 of module M00958.

Further reactions
* ADP => AMP. ADP + H2O <=> AMP + Orthophosphate (R00122, EC 3.6.1.5). Catalysed by apyrase: ENTPD8 (704424), ENTPD3 (718311).
* Adenine <=> AMP. AMP + Diphosphate <=> Adenine + 5-Phospho-alpha-D-ribose 1-diphosphate (R00190, EC 2.4.2.7). Catalysed by adenine phosphoribosyltransferase: APRT (697715).
* Hypoxanthine => IMP. IMP + Diphosphate <=> Hypoxanthine + 5-Phospho-alpha-D-ribose 1-diphosphate (R01132, EC 2.4.2.8). Catalysed by hypoxanthine phosphoribosyltransferase: HPRT1 (709186).
* GDP => GMP. GDP + H2O <=> GMP + Orthophosphate (R00328, EC 3.6.1.5, 3.6.1.6). Catalysed by apyrase: ENTPD8, ENTPD3; ectonucleoside triphosphate diphosphohydrolase 5/6: ENTPD5 (698503), ENTPD6 (705663); soluble calcium-activated nucleotidase 1: CANT1 (710935); ectonucleoside triphosphate diphosphohydrolase 4: ENTPD4 (717197).
* GMP => IMP. IMP + Ammonia + NADP+ <=> GMP + NADPH + H+ (R01134, EC 1.7.1.7). Catalysed by GMP reductase: GMPR (710619), GMPR2 (715719).
* Deoxyguanosine => dGMP. ATP + Deoxyguanosine <=> ADP + dGMP (R01967, EC 2.7.1.113). Catalysed by deoxycitidine/deoxyadenosine/deoxyguanosine kinase: DCK (705040); deoxyguanosine kinase: DGUOK (707554).
* dGMP => Deoxyguanosine. dGMP + H2O <=> Deoxyguanosine + Orthophosphate (R01968, EC 3.1.3.5, 3.1.3.89). Catalysed by 5'-nucleotidase: NT5M, NT5C1B, NT5C, NT5DC4, NT5C2, NT5C1A; 5'-deoxynucleotidase: HDDC2 (716491); 5'-nucleotidase: NT5E.
* Deoxyguanosine <=> Guanine. Deoxyguanosine + Orthophosphate <=> Guanine + 2-Deoxy-D-ribose 1-phosphate (R01969, EC 2.4.2.1). Catalysed by purine-nucleoside phosphorylase: PNP.
* Guanine => GMP. GMP + Diphosphate <=> Guanine + 5-Phospho-alpha-D-ribose 1-diphosphate (R01229, EC 2.4.2.8). Catalysed by hypoxanthine phosphoribosyltransferase: HPRT1.
* dGMP <=> dGDP. ATP + dGMP <=> ADP + dGDP (R02090, EC 2.7.4.8). Catalysed by guanylate kinase: GUK1.
* CDP => CMP. CDP + H2O <=> CMP + Orthophosphate (R00514, EC 3.6.1.5). Catalysed by apyrase: ENTPD8, ENTPD3.
* UMP => Uridine. UMP + H2O <=> Uridine + Orthophosphate (R00963, EC 3.1.3.5). Catalysed by 5'-nucleotidase: NT5M, NT5C1B, NT5C, NT5DC4, NT5C2, NT5C1A; 5'-nucleotidase: NT5E.
* Uridine => UMP. ATP + Uridine <=> ADP + UMP (R00964, EC 2.7.1.48). Catalysed by uridine kinase: UCKL1 (694692), UCK2 (695725), UCK1 (715417).
* Uridine => UMP. GTP + Uridine <=> GDP + UMP (R00968, EC 2.7.1.48). Catalysed by uridine kinase: UCKL1, UCK2, UCK1.
* Uridine <=> Uracil. Uridine + Orthophosphate <=> Uracil + alpha-D-Ribose 1-phosphate (R01876, EC 2.4.2.3). Catalysed by uridine phosphorylase: UPP1 (695317), UPP2 (698067).
* CMP => Cytidine. CMP + H2O <=> Cytidine + Orthophosphate (R00511, EC 3.1.3.5, 3.1.3.91). Catalysed by 5'-nucleotidase: NT5M, NT5C1B, NT5C, NT5DC4, NT5C2, NT5C1A; 5'-nucleotidase: NT5E; 7-methylguanosine nucleotidase: NT5C3A (708743), NT5C3B (718614).
* Cytidine => CMP. ATP + Cytidine <=> ADP + CMP (R00513, EC 2.7.1.48). Catalysed by uridine kinase: UCKL1, UCK2, UCK1.
* CMP <=> CDP. ATP + CMP <=> ADP + CDP (R00512, EC 2.7.4.14). Catalysed by UMP-CMP kinase: 700256, CMPK1; UMP-CMP kinase 2, mitochondrial: CMPK2.
* Cytidine => CMP. GTP + Cytidine <=> GDP + CMP (R00517, EC 2.7.1.48). Catalysed by uridine kinase: UCKL1, UCK2, UCK1.
* Cytidine => Uridine. Cytidine + H2O <=> Uridine + Ammonia (R01878, EC 3.5.4.5). Catalysed by cytidine deaminase: CDA (705913).
* dCTP => dCMP. dCTP + H2O <=> dCMP + Diphosphate (R01668, EC 3.6.1.12). Catalysed by dCTP diphosphatase: DCTPP1 (710500).
* dCMP => dUMP. dCMP + H2O <=> dUMP + Ammonia (R01663, EC 3.5.4.12). Catalysed by dCMP deaminase: DCTD (700995).
* dUMP => dUDP. ATP + dUMP <=> ADP + dUDP (R02098, EC 2.7.4.9). Catalysed by dTMP kinase: DTYMK.
* dUMP => Deoxyuridine. dUMP + H2O <=> Deoxyuridine + Orthophosphate (R02102, EC 3.1.3.5, 3.1.3.89). Catalysed by 5'-nucleotidase: NT5M, NT5C1B, NT5C, NT5DC4, NT5C2, NT5C1A; 5'-deoxynucleotidase: HDDC2; 5'-nucleotidase: NT5E.
* Deoxyuridine => dUMP. ATP + Deoxyuridine <=> ADP + dUMP (R02099, EC 2.7.1.21). Catalysed by thymidine kinase: TK2 (693544), TK1 (709403).
* dCMP => Deoxycytidine. dCMP + H2O <=> Deoxycytidine + Orthophosphate (R01664, EC 3.1.3.5, 3.1.3.89). Catalysed by 5'-nucleotidase: NT5M, NT5C1B, NT5C, NT5DC4, NT5C2, NT5C1A; 5'-deoxynucleotidase: HDDC2; 5'-nucleotidase: NT5E.
* Deoxycytidine => dCMP. ATP + Deoxycytidine <=> ADP + dCMP (R01666, EC 2.7.1.74). Catalysed by deoxycitidine/deoxyadenosine/deoxyguanosine kinase: DCK.
* dCMP <=> dCDP. ATP + dCMP <=> ADP + dCDP (R01665, EC 2.7.4.14). Catalysed by UMP-CMP kinase: 700256, CMPK1; UMP-CMP kinase 2, mitochondrial: CMPK2.
* Deoxycytidine => Deoxyuridine. Deoxycytidine + H2O <=> Deoxyuridine + Ammonia (R02485, EC 3.5.4.5). Catalysed by cytidine deaminase: CDA.
* dTMP => Thymidine. dTMP + H2O <=> Thymidine + Orthophosphate (R01569, EC 3.1.3.5, 3.1.3.89). Catalysed by 5'-nucleotidase: NT5M, NT5C1B, NT5C, NT5DC4, NT5C2, NT5C1A; 5'-deoxynucleotidase: HDDC2; 5'-nucleotidase: NT5E.
* Thymidine => dTMP. ATP + Thymidine <=> ADP + dTMP (R01567, EC 2.7.1.21). Catalysed by thymidine kinase: TK2, TK1.
* Thymidine <=> Thymine. Thymidine + Orthophosphate <=> Thymine + 2-Deoxy-D-ribose 1-phosphate (R01570, EC 2.4.2.4). Catalysed by thymidine phosphorylase: TYMP (716161).
* dTDP => dTMP. dTDP + H2O <=> dTMP + Orthophosphate (R02092, EC 3.6.1.5). Catalysed by apyrase: ENTPD8, ENTPD3.
* dTTP => dTDP. dTTP + H2O <=> dTDP + Orthophosphate (R02095, EC 3.6.1.5). Catalysed by apyrase: ENTPD8, ENTPD3.
* dTTP => dTMP. dTTP + H2O <=> dTMP + Diphosphate (R11323, EC 3.6.1.9, 3.6.1.-). Catalysed by ectonucleotide pyrophosphatase/phosphodiesterase family member 1/3: ENPP1 (710140), ENPP3 (710232); putative bifunctional nucleoside triphosphate pyrophosphatase / methyltransferase: 106995141.
* Adenosine <=> AMP. ATP + Adenosine <=> ADP + AMP (R00185, EC 2.7.1.20). Catalysed by adenosine kinase: ADK (705246).
* Adenosine <=> Adenine. Adenosine + Orthophosphate <=> Adenine + alpha-D-Ribose 1-phosphate (R01561, EC 2.4.2.1). Catalysed by purine-nucleoside phosphorylase: PNP; purine-nucleoside/S-methyl-5'-thioadenosine phosphorylase / adenosine deaminase: LACC1.
* Xanthine => Xanthosine 5'-phosphate. Xanthosine 5'-phosphate + Diphosphate <=> Xanthine + 5-Phospho-alpha-D-ribose 1-diphosphate (R02142, EC 2.4.2.8). Catalysed by hypoxanthine phosphoribosyltransferase: HPRT1.
* Xanthosine 5'-phosphate => Xanthosine. Xanthosine 5'-phosphate + H2O <=> Xanthosine + Orthophosphate (R02719, EC 3.1.3.5). Catalysed by 5'-nucleotidase: NT5M, NT5C1B, NT5C, NT5DC4, NT5C2, NT5C1A; 5'-nucleotidase: NT5E.
* Xanthosine <=> Xanthine. Xanthosine + Orthophosphate <=> Xanthine + alpha-D-Ribose 1-phosphate (R02297, EC 2.4.2.1). Catalysed by purine-nucleoside phosphorylase: PNP.
* ATP => ADP. ATP + H2O <=> ADP + Orthophosphate (R00086, EC 3.6.1.15, 3.6.1.5, 3.6.1.-). Catalysed by adenosinetriphosphatase: ENTPD2 (721617); apyrase: ENTPD8, ENTPD3; nucleoside-triphosphatase: NTPCR (712959).
* ATP => AMP. ATP + H2O <=> AMP + Diphosphate (R00087, EC 3.6.1.9). Catalysed by ectonucleotide pyrophosphatase/phosphodiesterase family member 1/3: ENPP1, ENPP3.
* GTP => GDP. GTP + H2O <=> GDP + Orthophosphate (R00335, EC 3.6.1.5). Catalysed by apyrase: ENTPD8, ENTPD3.
* GTP => GMP. GTP + H2O <=> GMP + Diphosphate (R00426, EC 3.6.1.9). Catalysed by ectonucleotide pyrophosphatase/phosphodiesterase family member 1/3: ENPP1, ENPP3.
* UTP => UDP. UTP + H2O <=> UDP + Orthophosphate (R00159, EC 3.6.1.5). Catalysed by apyrase: ENTPD8, ENTPD3.
* UTP => UMP. UTP + H2O <=> UMP + Diphosphate (R00662, EC 3.6.1.9, 3.6.1.-). Catalysed by ectonucleotide pyrophosphatase/phosphodiesterase family member 1/3: ENPP1, ENPP3; putative bifunctional nucleoside triphosphate pyrophosphatase / methyltransferase: 106995141.
* CTP => CMP. CTP + H2O <=> CMP + Diphosphate (R00515, EC 3.6.1.9, 3.6.1.-). Catalysed by ectonucleotide pyrophosphatase/phosphodiesterase family member 1/3: ENPP1, ENPP3; putative bifunctional nucleoside triphosphate pyrophosphatase / methyltransferase: 106995141.
* CTP => CDP. CTP + H2O <=> CDP + Orthophosphate (R00569, EC 3.6.1.5). Catalysed by apyrase: ENTPD8, ENTPD3.
* XTP => Xanthosine 5'-phosphate. XTP + H2O <=> Xanthosine 5'-phosphate + Diphosphate (R02720, EC 3.6.1.66). Catalysed by XTP/dITP diphosphohydrolase: ITPA (717257).
* dIDP <=> dITP. ATP + dIDP <=> ADP + dITP (R03530, EC 2.7.4.6). Catalysed by nucleoside-diphosphate kinase: NME1, NME2, NME4, NME7, NME6, NME3; adenylate/nucleoside-diphosphate kinase: AK9.
* dITP => 2'-Deoxyinosine 5'-phosphate. dITP + H2O <=> 2'-Deoxyinosine 5'-phosphate + Diphosphate (R03531, EC 3.6.1.66). Catalysed by XTP/dITP diphosphohydrolase: ITPA.
* 2'-Deoxyinosine 5'-phosphate => Deoxyinosine. 2'-Deoxyinosine 5'-phosphate + H2O <=> Deoxyinosine + Orthophosphate (R12958, EC 3.1.3.5, 3.1.3.89). Catalysed by 5'-nucleotidase: NT5M, NT5C1B, NT5C, NT5DC4, NT5C2, NT5C1A; 5'-deoxynucleotidase: HDDC2; 5'-nucleotidase: NT5E.
* Deoxyinosine <=> Hypoxanthine. Deoxyinosine + Orthophosphate <=> Hypoxanthine + 2-Deoxy-D-ribose 1-phosphate (R02748, EC 2.4.2.1). Catalysed by purine-nucleoside phosphorylase: PNP.
* dIDP => 2'-Deoxyinosine 5'-phosphate. dIDP + H2O <=> 2'-Deoxyinosine 5'-phosphate + Orthophosphate (R10235, EC 3.6.1.64). Catalysed by U8 snoRNA-decapping enzyme: NUDT16 (717914), 717946.
* ITP => IDP. ITP + H2O <=> IDP + Orthophosphate (R00719, EC 3.6.1.5). Catalysed by apyrase: ENTPD8, ENTPD3.
* IDP <=> ITP. ATP + IDP <=> ADP + ITP (R00722, EC 2.7.4.6). Catalysed by nucleoside-diphosphate kinase: NME1, NME2, NME4, NME7, NME6, NME3; adenylate/nucleoside-diphosphate kinase: AK9.
* IDP => IMP. IDP + H2O <=> IMP + Orthophosphate (R00961, EC 3.6.1.5, 3.6.1.6, 3.6.1.64). Catalysed by apyrase: ENTPD8, ENTPD3; ectonucleoside triphosphate diphosphohydrolase 5/6: ENTPD5, ENTPD6; soluble calcium-activated nucleotidase 1: CANT1; ectonucleoside triphosphate diphosphohydrolase 4: ENTPD4; U8 snoRNA-decapping enzyme: NUDT16, 717946.
* dAMP <=> dADP. ATP + dAMP <=> ADP + dADP (R01547, EC 2.7.4.3). Catalysed by adenylate kinase: 114674141, AK4, AK7, AK5, AK1, AK2, AK8; adenylate kinase: AK6; adenylate/nucleoside-diphosphate kinase: AK9.
* dAMP => Deoxyadenosine. dAMP + H2O <=> Deoxyadenosine + Orthophosphate (R02088, EC 3.1.3.5, 3.1.3.89). Catalysed by 5'-nucleotidase: NT5M, NT5C1B, NT5C, NT5DC4, NT5C2, NT5C1A; 5'-deoxynucleotidase: HDDC2; 5'-nucleotidase: NT5E.
* Deoxyadenosine => dAMP. ATP + Deoxyadenosine <=> ADP + dAMP (R02089, EC 2.7.1.76). Catalysed by deoxycitidine/deoxyadenosine/deoxyguanosine kinase: DCK.
* Deoxyadenosine => Deoxyinosine. Deoxyadenosine + H2O <=> Deoxyinosine + Ammonia (R02556, EC 3.5.4.4). Catalysed by adenosine deaminase: ADA; adenosine deaminase CECR1: ADA2.
* Deoxyadenosine <=> Adenine. Deoxyadenosine + Orthophosphate <=> Adenine + 2-Deoxy-D-ribose 1-phosphate (R02557, EC 2.4.2.1). Catalysed by purine-nucleoside phosphorylase: PNP.

Modules complete in this genome
* Adenine ribonucleotide biosynthesis, IMP => ADP,ATP (M00049)
* Guanine ribonucleotide biosynthesis, IMP => GDP,GTP (M00050)
* Pyrimidine ribonucleotide biosynthesis, UMP => UDP/UTP,CDP/CTP (M00052)
* Deoxyribonucleotide biosynthesis, ADP/GDP/CDP/UDP => dATP/dGTP/dCTP/dUTP (M00053)
* Pyrimidine deoxyribonucleotide biosynthesis, UDP => dTTP (M00938)
* Guanine ribonucleotide degradation, GMP => Urate (M00959)
* Adenine ribonucleotide degradation, AMP => Urate (M00958)
